Gut microbiome atlas model msp_0328: Glycine, serine and threonine metabolism
Organism: [Brachyspira] sp. CAG:484 (metagenomic species pangenome msp_0328)
17 reactions.
The model file names no subsystems; reactions are grouped by the subsystem or pathway that their identifiers have in BiGG, VMH, KEGG or MetaCyc, so a group may be only a fragment of its pathway.

1. ATP:L-aspartate 4-phosphotransferase, EC 2.7.2.4
   ATP + L-Aspartate + H+ <=> ADP + 4-Phospho-L-aspartate  (cytosol)

2. L-Aspartate-4-semialdehyde:NADP+ oxidoreductase (phosphorylating), EC 1.2.1.11
   NADP + Phosphate + L-Aspartate4-semialdehyde <=> NADPH + 4-Phospho-L-aspartate  (cytosol)

3. L-O-Phosphoserine phosphohydrolase, EC 3.1.3.3
   H2O + phosphoserine => Phosphate + L-Serine + H+  (cytosol)

4. L-serine ammonia-lyase, EC 4.2.1.13, 4.3.1.15, 4.3.1.17, 4.3.1.19
   L-Serine => NH3 + Pyruvate  (cytosol)

5. L-Serine:pyruvate aminotransferase, EC 2.6.1.51
   Pyruvate + L-Serine <=> L-Alanine + Hydroxypyruvate  (cytosol)

6. L-Serine:glyoxylate aminotransferase, EC 2.6.1.45
   Glyoxalate + L-Serine <=> Glycine + Hydroxypyruvate  (cytosol)

7. Glycine:2-oxoglutarate aminotransferase, EC 2.6.1.4
   2-Oxoglutarate + Glycine <=> L-Glutamate + Glyoxalate  (cytosol)

8. 5,10-Methylenetetrahydrofolate:glycine hydroxymethyltransferase, EC 2.1.2.1
   H2O + Glycine + 5-10-Methylenetetrahydrofolate <=> L-Serine + Tetrahydrofolate  (cytosol)

9. S-aminomethyldihydrolipoylprotein:(6S)-tetrahydrofolate, EC 2.1.2.10
   Tetrahydrofolate + S-Aminomethyldihydrolipoylprotein <=> NH3 + 5-10-Methylenetetrahydrofolate + Dihydrolipolprotein  (cytosol)

10. dihydrolipoylprotein:NAD+ oxidoreductase, EC 1.8.1.4
   NAD + Dihydrolipolprotein <=> NADH + H+ + Lipoylprotein  (cytosol)

11. glycine:lipoylprotein oxidoreductase (decarboxylating and, EC 1.4.4.2
   Glycine + H+ + Lipoylprotein => CO2 + S-Aminomethyldihydrolipoylprotein  (cytosol)

12. L-Cystathionine Lysteine-lyase (deaminating), EC 4.4.1.1
   H2O + Cystathionine <=> NH3 + L-Cysteine + 2-Oxobutyrate  (cytosol)

13. L-Threonine:NAD+ oxidoreductase, EC 1.1.1.103
   NADH + H+ + L-2-Amino-acetoacetate => NAD + L-Threonine  (cytosol)

14. 3-Phospho-D-glycerate:NAD+ 2-oxidoreductase, EC 1.1.1.95
   NADH + H+ + 3-Phosphonooxypyruvate => NAD + 3-Phosphoglycerate  (cytosol)

15. L-Homoserine:NADP+ oxidoreductase, EC 1.1.1.3
   NADPH + H+ + L-Aspartate4-semialdehyde => NADP + L-Homoserine  (cytosol)

16. ATP:L-homoserine O-phosphotransferase, EC 2.7.1.39
   ATP + L-Homoserine => ADP + O-Phospho-L-homoserine  (cytosol)

17. O-Phospho-L-homoserine phospho-lyase (adding water), EC 4.2.3.1, 4.2.99.2
   H2O + O-Phospho-L-homoserine => Phosphate + H+ + L-Threonine  (cytosol)